Pathway: Microbial metabolism in diverse environments - Salmonella enterica subsp. enterica serovar Schwarzengrund (part 1 of 2)
KEGG pathway sew01120
Organism: Salmonella enterica subsp. enterica serovar Schwarzengrund (Prokaryotes > Bacteria > Enterobacteria > Salmonella)
Projected from a reference pathway through KEGG orthologs, so not all of it need apply to this organism.
Class: Pathway map

[Pentose phosphate pathway, oxidative phase, glucose-6P => ribulose-5P (module M00006, complete in this genome)]
Step 1: beta-D-Glucose 6-phosphate <=> D-Glucono-1,5-lactone 6-phosphate. beta-D-Glucose 6-phosphate + NADP+ <=> D-Glucono-1,5-lactone 6-phosphate + NADPH + H+ (R02736, EC 1.1.1.363, 1.1.1.49). Catalysed by glucose-6-phosphate 1-dehydrogenase: zwf (SeSA_A2040). Alternatively: beta-D-Glucose 6-phosphate + NAD+ <=> D-Glucono-1,5-lactone 6-phosphate + NADH + H+ (R10907, EC 1.1.1.363). Catalysed by glucose-6-phosphate 1-dehydrogenase: zwf.
Step 2: D-Glucono-1,5-lactone 6-phosphate <=> 6-Phospho-D-gluconate. D-Glucono-1,5-lactone 6-phosphate + H2O <=> 6-Phospho-D-gluconate (R02035, EC 3.1.1.31). Catalysed by 6-phosphogluconolactonase: SeSA_A0935.
Step 3: 6-Phospho-D-gluconate <=> D-Ribulose 5-phosphate. 6-Phospho-D-gluconate + NADP+ <=> D-Ribulose 5-phosphate + CO2 + NADPH + H+ (R01528, EC 1.1.1.44). Catalysed by 6-phosphogluconate dehydrogenase: gnd (SeSA_A2309). Alternatively: 6-Phospho-D-gluconate + NAD+ <=> D-Ribulose 5-phosphate + CO2 + NADH + H+ (R10221, EC 1.1.1.343). Catalysed by 6-phosphogluconate dehydrogenase: gnd.

[Homoprotocatechuate degradation, homoprotocatechuate => 2-oxohept-3-enedioate (module M00533, complete in this genome)]
Step 1: 3,4-Dihydroxyphenylacetate <=> 2-Hydroxy-5-carboxymethylmuconate semialdehyde. 3,4-Dihydroxyphenylacetate + Oxygen <=> 2-Hydroxy-5-carboxymethylmuconate semialdehyde (R03303, EC 1.13.11.15). Catalysed by 3,4-dihydroxyphenylacetate 2,3-dioxygenase: hpaD (SeSA_A1167).
Step 2: 2-Hydroxy-5-carboxymethylmuconate semialdehyde <=> 5-Carboxymethyl-2-hydroxymuconate. 2-Hydroxy-5-carboxymethylmuconate semialdehyde + NAD+ + H2O <=> 5-Carboxymethyl-2-hydroxymuconate + NADH + H+ (R04418, EC 1.2.1.60). Catalysed by 5-carboxymethyl-2-hydroxymuconic-semialdehyde dehydrogenase: hpaE (SeSA_A1166).
Step 3: 5-Carboxymethyl-2-hydroxymuconate <=> 5-Carboxy-2-oxohept-3-enedioate (R04379, EC 5.3.3.10). Catalysed by 5-carboxymethyl-2-hydroxymuconate isomerase: hpcD (SeSA_A1168).
Step 4: 5-Carboxy-2-oxohept-3-enedioate <=> 2-Hydroxyhepta-2,4-dienedioate. 5-Carboxy-2-oxohept-3-enedioate <=> 2-Hydroxyhepta-2,4-dienedioate + CO2 (R04380, EC 4.1.1.68). Catalysed by 5-oxopent-3-ene-1,2,5-tricarboxylate decarboxylase / 2-hydroxyhepta-2,4-diene-1,7-dioate isomerase: SeSA_A1165.
Step 5: 2-Hydroxyhepta-2,4-dienedioate <=> 2-Oxohept-3-enedioate. 2-Oxohept-3-enedioate <=> 2-Hydroxyhepta-2,4-dienedioate (R04134, EC 5.3.3.-). Catalysed by 5-oxopent-3-ene-1,2,5-tricarboxylate decarboxylase / 2-hydroxyhepta-2,4-diene-1,7-dioate isomerase: SeSA_A1165.

[Ascorbate degradation, ascorbate => D-xylulose-5P (module M00550, complete in this genome)]
Step 1: Ascorbate <=> L-Ascorbate 6-phosphate. Protein N(pi)-phospho-L-histidine + Ascorbate <=> Protein histidine + L-Ascorbate 6-phosphate (R07671, EC 2.7.1.194). Catalysed by ascorbate PTS system EIIA or EIIAB component: SeSA_A2573, ulaC (SeSA_A4653); ascorbate PTS system EIIB component: SeSA_A2572, ulaB (SeSA_A4652); ascorbate PTS system EIIC component: SeSA_A1037, SeSA_A2571, ulaA (SeSA_A4651).
Step 2: L-Ascorbate 6-phosphate <=> 3-Dehydro-L-gulonate 6-phosphate. L-Ascorbate 6-phosphate + H2O <=> 3-Dehydro-L-gulonate 6-phosphate (R07677, EC 3.1.1.-). Catalysed by L-ascorbate 6-phosphate lactonase: SeSA_A4650.
Step 3: 3-Dehydro-L-gulonate 6-phosphate <=> L-Xylulose 5-phosphate. 3-Dehydro-L-gulonate 6-phosphate + H+ <=> L-Xylulose 5-phosphate + CO2 (R07125, EC 4.1.1.85). Catalysed by 3-dehydro-L-gulonate-6-phosphate decarboxylase: SeSA_A3873, SeSA_A4654.
Step 4: L-Xylulose 5-phosphate <=> L-Ribulose 5-phosphate. L-Ribulose 5-phosphate <=> L-Xylulose 5-phosphate (R03244, EC 5.1.3.22). Catalysed by L-ribulose-5-phosphate 3-epimerase: SeSA_A3874, ulaE (SeSA_A4655).
Step 5: L-Ribulose 5-phosphate <=> D-Xylulose 5-phosphate (R05850, EC 5.1.3.4). Catalysed by L-ribulose-5-phosphate 4-epimerase: araD (SeSA_A0112), araD (SeSA_A3875), ulaF (SeSA_A4656).

[Methylcitrate cycle (module M00982, complete in this genome)]
Step 1: Oxaloacetate + Propanoyl-CoA <=> 2-Methylcitrate. 2-Methylcitrate + CoA <=> Propanoyl-CoA + Oxaloacetate + H2O (R00931, EC 2.3.3.5). Catalysed by 2-methylcitrate synthase: prpC (SeSA_A0421).
Step 2: 2-Methylcitrate <=> 2-Methyl-trans-aconitate. Reaction R11263. No gene is listed for this step.
Step 3: 2-Methyl-trans-aconitate <=> (Z)-But-2-ene-1,2,3-tricarboxylate. Reaction R11264. No gene is listed for this step.
Alternative to steps 2-3: 2-Methylcitrate <=> (Z)-But-2-ene-1,2,3-tricarboxylate. 2-Methylcitrate <=> (Z)-But-2-ene-1,2,3-tricarboxylate + H2O (R04424, EC 4.2.1.79). Catalysed by 2-methylcitrate dehydratase: prpD (SeSA_A0422).
Step 4: (Z)-But-2-ene-1,2,3-tricarboxylate <=> (2S,3R)-3-Hydroxybutane-1,2,3-tricarboxylate. (2S,3R)-3-Hydroxybutane-1,2,3-tricarboxylate <=> (Z)-But-2-ene-1,2,3-tricarboxylate + H2O (R04425, EC 4.2.1.99). Catalysed by aconitate hydratase 2 / 2-methylisocitrate dehydratase: acnB (SeSA_A0178); aconitate hydratase A / 2-methylisocitrate dehydratase: acnA (SeSA_A1841).
Step 5: (2S,3R)-3-Hydroxybutane-1,2,3-tricarboxylate <=> Succinate. (2S,3R)-3-Hydroxybutane-1,2,3-tricarboxylate <=> Pyruvate + Succinate (R00409, EC 4.1.3.30). Catalysed by isocitrate/methylisocitrate lyase: aceA (SeSA_A4395); methylisocitrate lyase: prpB (SeSA_A0420).
Step 6: Succinate <=> Fumarate. Quinone + Succinate <=> Hydroquinone + Fumarate (R02164, EC 1.3.5.1). Catalysed by succinate dehydrogenase flavoprotein subunit: sdhA (SeSA_A0890); succinate dehydrogenase iron-sulfur subunit: sdhB (SeSA_A0891); succinate dehydrogenase cytochrome b subunit: sdhC (SeSA_A0888); succinate dehydrogenase membrane anchor subunit: sdhD (SeSA_A0889); succinate dehydrogenase flavoprotein subunit: frdA (SeSA_A4613); succinate dehydrogenase iron-sulfur subunit: frdB (SeSA_A4612); succinate dehydrogenase subunit C: frdC (SeSA_A4611); succinate dehydrogenase subunit D: SeSA_A4610.
Step 7: Fumarate <=> (S)-Malate. (S)-Malate <=> Fumarate + H2O (R01082, EC 4.2.1.2). Catalysed by fumarate hydratase D: SeSA_A1485; fumarate hydratase, class I: SeSA_A1567, SeSA_A4555; fumarate hydratase, class II: fumC (SeSA_A1568); fumarate hydratase E: SeSA_A3250.
Step 8: (S)-Malate <=> Oxaloacetate. (S)-Malate + NAD+ <=> Oxaloacetate + NADH + H+ (R00342, EC 1.1.1.37). Catalysed by malate dehydrogenase: mdh (SeSA_A3551).

[Entner-Doudoroff pathway, glucose-6P => glyceraldehyde-3P + pyruvate (module M00008, complete in this genome)]
Step 1: beta-D-Glucose 6-phosphate <=> D-Glucono-1,5-lactone 6-phosphate. Reaction R02736 (zwf), as in step 1 of module M00006.
Step 2: D-Glucono-1,5-lactone 6-phosphate <=> 6-Phospho-D-gluconate. Reaction R02035 (SeSA_A0935), as in step 2 of module M00006.
Step 3: 6-Phospho-D-gluconate <=> 2-Dehydro-3-deoxy-6-phospho-D-gluconate. 6-Phospho-D-gluconate <=> 2-Dehydro-3-deoxy-6-phospho-D-gluconate + H2O (R02036, EC 4.2.1.12). Catalysed by phosphogluconate dehydratase: edd (SeSA_A2039).
Step 4: 2-Dehydro-3-deoxy-6-phospho-D-gluconate <=> D-Glyceraldehyde 3-phosphate + Pyruvate (R05605, EC 4.1.2.14). Catalysed by 2-dehydro-3-deoxyphosphogluconate aldolase / (4S)-4-hydroxy-2-oxoglutarate aldolase: eda (SeSA_A2038); 2-dehydro-3-deoxy-phosphogluconate aldolase: SeSA_A3974.

[Assimilatory sulfate reduction, sulfate => H2S (module M00176, complete in this genome)]
Step 1: Sulfate <=> Adenylyl sulfate. ATP + Sulfate <=> Diphosphate + Adenylyl sulfate (R00529, EC 2.7.7.4). Catalysed by sulfate adenylyltransferase subunit 1: SeSA_A3085; sulfate adenylyltransferase subunit 2: cysD (SeSA_A3086).
Step 2: Adenylyl sulfate <=> 3'-Phosphoadenylyl sulfate. ATP + Adenylyl sulfate <=> ADP + 3'-Phosphoadenylyl sulfate (R00509, EC 2.7.1.25). Catalysed by adenylylsulfate kinase: cysC (SeSA_A3084).
Step 3: 3'-Phosphoadenylyl sulfate <=> Sulfite. Thioredoxin + 3'-Phosphoadenylyl sulfate <=> Thioredoxin disulfide + Sulfite + Adenosine 3',5'-bisphosphate (R02021, EC 1.8.4.8). Catalysed by phosphoadenosine phosphosulfate reductase: cysH (SeSA_A3100).
Step 4: Sulfite <=> Hydrogen sulfide. Hydrogen sulfide + 3 NADP+ + 3 H2O <=> Sulfite + 3 NADPH + 3 H+ (R00858, EC 1.8.1.2). Catalysed by sulfite reductase (NADPH) flavoprotein alpha-component: SeSA_A3102; sulfite reductase (NADPH) hemoprotein beta-component: cysI (SeSA_A3101); anaerobic sulfite reductase subunit C: asrC (SeSA_A2791); anaerobic sulfite reductase subunit A: asrA (SeSA_A2789); anaerobic sulfite reductase subunit B: asrB (SeSA_A2790).

[Dissimilatory nitrate reduction, nitrate => ammonia (module M00530, complete in this genome)]
Step 1: Nitrate => Nitrite. Nitrite + Acceptor + H2O <=> Nitrate + Reduced acceptor (R00798, EC 1.7.99.-). Catalysed by nitrate reductase / nitrite oxidoreductase, alpha subunit: SeSA_A1694, narG (SeSA_A1900); nitrate reductase / nitrite oxidoreductase, beta subunit: narY (SeSA_A1695), narH (SeSA_A1899); nitrate reductase gamma subunit: narV (SeSA_A1697), narI (SeSA_A1897); nitrate reductase (cytochrome): napA (SeSA_A2485); nitrate reductase (cytochrome), electron transfer subunit: napB (SeSA_A2482). Alternatively: Nitrate + Hydroquinone <=> Nitrite + Quinone + H2O (R09497, EC 1.7.5.1). Catalysed by nitrate reductase / nitrite oxidoreductase, alpha subunit: SeSA_A1694, narG; nitrate reductase / nitrite oxidoreductase, beta subunit: narY, narH; nitrate reductase gamma subunit: narV, narI. Alternatively: 2 Ferrocytochrome + Nitrate <=> 2 Ferricytochrome + Nitrite + H2O (R03071, EC 1.9.6.1). Catalysed by nitrate reductase (cytochrome): napA.
Step 2: Nitrite <=> Ammonia. Ammonia + 3 NAD+ + 2 H2O <=> Nitrite + 3 NADH + 3 H+ (R00787, EC 1.7.1.15). Catalysed by nitrite reductase (NADH) large subunit: nirB (SeSA_A3671); nitrite reductase (NADH) small subunit: nirD (SeSA_A3673). Alternatively: Ammonia + 2 H2O + 6 Ferricytochrome c <=> Nitrite + 6 Ferrocytochrome c + 6 H+ (R05712, EC 1.7.2.2). Catalysed by nitrite reductase (cytochrome c-552): nrfA (SeSA_A4529).

[Phosphate acetyltransferase-acetate kinase pathway, acetyl-CoA => acetate (module M00579, complete in this genome)]
Step 1: Acetyl-CoA <=> Acetyl phosphate. Acetyl-CoA + Orthophosphate <=> CoA + Acetyl phosphate (R00230, EC 2.3.1.8). Catalysed by phosphate acetyltransferase: pta (SeSA_A2567).
Step 2: Acetyl phosphate <=> Acetate. ATP + Acetate <=> ADP + Acetyl phosphate (R00315, EC 2.7.2.1). Catalysed by acetate kinase: ackA (SeSA_A2566).

[Pentose phosphate pathway (Pentose phosphate cycle) (module M00004, partly present)]
Step 1: beta-D-Glucose 6-phosphate <=> D-Glucono-1,5-lactone 6-phosphate. Reaction R02736 (zwf), as in step 1 of module M00006. Alternatively: Reaction R10907 (zwf), as in step 1 of module M00006.
Step 2: D-Glucono-1,5-lactone 6-phosphate <=> 6-Phospho-D-gluconate. Reaction R02035 (SeSA_A0935), as in step 2 of module M00006.
Step 3: 6-Phospho-D-gluconate <=> D-Ribulose 5-phosphate. Reaction R01528 (gnd), as in step 3 of module M00006. Alternatively: Reaction R10221 (gnd), as in step 3 of module M00006.
Step 4: D-Ribulose 5-phosphate <=> D-Xylulose 5-phosphate (R01529, EC 5.1.3.1). Catalysed by ribulose-phosphate 3-epimerase: rpe (SeSA_A3680), SeSA_A4296.
Step 5: From the product of step 3: D-Ribulose 5-phosphate <=> D-Ribose 5-phosphate. Reaction R01056. No gene is listed for this step.
Step 6: D-Ribose 5-phosphate + D-Xylulose 5-phosphate <=> Sedoheptulose 7-phosphate + D-Glyceraldehyde 3-phosphate. Sedoheptulose 7-phosphate + D-Glyceraldehyde 3-phosphate <=> D-Ribose 5-phosphate + D-Xylulose 5-phosphate (R01641, EC 2.2.1.1). Catalysed by transketolase: SeSA_A2569, SeSA_A2570, tkt (SeSA_A2707), tktA (SeSA_A3256).
Step 7: Sedoheptulose 7-phosphate + D-Glyceraldehyde 3-phosphate <=> D-Erythrose 4-phosphate + D-Fructose 6-phosphate (R08575, EC 2.2.1.2). Catalysed by transaldolase: tal2 (SeSA_A0007), tal (SeSA_A2706).
Step 8: D-Erythrose 4-phosphate + D-Xylulose 5-phosphate <=> D-Fructose 6-phosphate + D-Glyceraldehyde 3-phosphate. D-Fructose 6-phosphate + D-Glyceraldehyde 3-phosphate <=> D-Erythrose 4-phosphate + D-Xylulose 5-phosphate (R01067, EC 2.2.1.1). Catalysed by transketolase: SeSA_A2569, SeSA_A2570, tkt, tktA.
Step 9: D-Fructose 6-phosphate <=> alpha-D-Glucose 6-phosphate. alpha-D-Glucose 6-phosphate <=> D-Fructose 6-phosphate (R13199, EC 5.3.1.9). Catalysed by glucose-6-phosphate isomerase: pgi (SeSA_A4412).
Step 10: alpha-D-Glucose 6-phosphate <=> beta-D-Glucose 6-phosphate (R02739, EC 5.1.3.15, 5.3.1.9). Catalysed by glucose-6-phosphate 1-epimerase: SeSA_A1383; glucose-6-phosphate isomerase: pgi.

[Reductive citrate cycle (Arnon-Buchanan cycle) (module M00173, partly present)]
Step 1: Acetyl-CoA <=> Pyruvate. 2 Reduced ferredoxin + Acetyl-CoA + CO2 + 2 H+ <=> 2 Oxidized ferredoxin + Pyruvate + CoA (R01196, EC 1.2.7.1). Catalysed by pyruvate-ferredoxin/flavodoxin oxidoreductase: nifJ (SeSA_A1770). Alternatively: Pyruvate + CoA + Oxidized flavodoxin <=> Acetyl-CoA + CO2 + Reduced flavodoxin (R10866, EC 1.2.8.1). Catalysed by pyruvate-ferredoxin/flavodoxin oxidoreductase: nifJ.
Step 2: Pyruvate <=> Phosphoenolpyruvate. ATP + Pyruvate + H2O <=> AMP + Phosphoenolpyruvate + Orthophosphate (R00199, EC 2.7.9.2). Catalysed by pyruvate, water dikinase: ppsA (SeSA_A1445).
Step 3: Phosphoenolpyruvate <=> Oxaloacetate. Orthophosphate + Oxaloacetate <=> H2O + Phosphoenolpyruvate + CO2 (R00345, EC 4.1.1.31). Catalysed by phosphoenolpyruvate carboxylase: ppc (SeSA_A4329).
Step 4: Oxaloacetate <=> (S)-Malate. Reaction R00342 (mdh), as in step 8 of module M00982.
Step 5: (S)-Malate <=> Fumarate. Reaction R01082 (SeSA_A1485, SeSA_A1567, SeSA_A4555, fumC, SeSA_A3250), as in step 7 of module M00982.
Step 6: Fumarate <=> Succinate. Reaction R02164 (sdhA, sdhB, sdhC, sdhD, frdA, frdB, frdC, SeSA_A4610), as in step 6 of module M00982.
Step 7: Succinate <=> Succinyl-CoA. ATP + Succinate + CoA <=> ADP + Orthophosphate + Succinyl-CoA (R00405, EC 6.2.1.5). Catalysed by succinyl-CoA synthetase alpha subunit: SeSA_A0895; succinyl-CoA synthetase beta subunit: sucC (SeSA_A0894).
Step 8: Succinyl-CoA <=> 2-Oxoglutarate. Reaction R01197. No gene is listed for this step.
Step 9: 2-Oxoglutarate <=> Isocitrate. Isocitrate + NADP+ <=> 2-Oxoglutarate + CO2 + NADPH + H+ (R00267, EC 1.1.1.42). Catalysed by isocitrate dehydrogenase: icd (SeSA_A1317).
Step 10: Isocitrate <=> cis-Aconitate. Isocitrate <=> cis-Aconitate + H2O (R01900, EC 4.2.1.3). Catalysed by aconitate hydratase: acnA; aconitate hydratase 2 / 2-methylisocitrate dehydratase: acnB.
Step 11: cis-Aconitate <=> Citrate. Citrate <=> cis-Aconitate + H2O (R01325, EC 4.2.1.3). Catalysed by aconitate hydratase: acnA; aconitate hydratase 2 / 2-methylisocitrate dehydratase: acnB.
Step 12: Citrate <=> (3S)-Citryl-CoA. Reaction R01322. No gene is listed for this step.
Step 13: (3S)-Citryl-CoA <=> Oxaloacetate + Acetyl-CoA. Reaction R00354. No gene is listed for this step.

[Reductive pentose phosphate cycle (Calvin cycle) (module M00165, partly present)]
Step 1: CO2 + D-Ribulose 1,5-bisphosphate <=> 3-Phospho-D-glycerate. Reaction R00024. No gene is listed for this step.
Step 2: 3-Phospho-D-glycerate <=> 3-Phospho-D-glyceroyl phosphate. ATP + 3-Phospho-D-glycerate <=> ADP + 3-Phospho-D-glyceroyl phosphate (R01512, EC 2.7.2.3). Catalysed by phosphoglycerate kinase: pgk (SeSA_A3242).
Step 3: 3-Phospho-D-glyceroyl phosphate <=> D-Glyceraldehyde 3-phosphate. D-Glyceraldehyde 3-phosphate + Orthophosphate + NAD+ <=> 3-Phospho-D-glyceroyl phosphate + NADH + H+ (R01061, EC 1.2.1.12). Catalysed by glyceraldehyde 3-phosphate dehydrogenase (phosphorylating): gapA (SeSA_A1384), gap (SeSA_A2179).
Step 4: D-Glyceraldehyde 3-phosphate <=> Glycerone phosphate (R01015, EC 5.3.1.1). Catalysed by triosephosphate isomerase (TIM): tpiA (SeSA_A4297).
Step 5: D-Glyceraldehyde 3-phosphate + Glycerone phosphate <=> D-Fructose 1,6-bisphosphate. D-Fructose 1,6-bisphosphate <=> Glycerone phosphate + D-Glyceraldehyde 3-phosphate (R01068, EC 4.1.2.13). Catalysed by fructose-bisphosphate aldolase, class II: fbaA (SeSA_A3241).
Step 6: D-Fructose 1,6-bisphosphate <=> D-Fructose 6-phosphate. D-Fructose 1,6-bisphosphate + H2O <=> D-Fructose 6-phosphate + Orthophosphate (R00762, EC 3.1.3.11). Catalysed by fructose-1,6-bisphosphatase II: glpX (SeSA_A3251), glpX1 (SeSA_A4301); fructose-1,6-bisphosphatase I: fbp (SeSA_A4684).
Step 7: D-Fructose 6-phosphate + D-Glyceraldehyde 3-phosphate <=> D-Erythrose 4-phosphate + D-Xylulose 5-phosphate. Reaction R01067 (SeSA_A2569, SeSA_A2570, tkt, tktA), as in step 8 of module M00004.
Step 8: D-Erythrose 4-phosphate + Glycerone phosphate <=> Sedoheptulose 1,7-bisphosphate. Sedoheptulose 1,7-bisphosphate <=> Glycerone phosphate + D-Erythrose 4-phosphate (R01829, EC 4.1.2.13). Catalysed by fructose-bisphosphate aldolase, class II: fbaA.
Step 9: From the product of step 7: D-Erythrose 4-phosphate + D-Fructose 6-phosphate <=> Sedoheptulose 7-phosphate + D-Glyceraldehyde 3-phosphate. Reaction R08575 (tal2, tal), as in step 7 of module M00004.
Step 10: From the product of step 8: Sedoheptulose 1,7-bisphosphate <=> Sedoheptulose 7-phosphate. Reaction R01845. No gene is listed for this step.
Step 11: Sedoheptulose 7-phosphate + D-Glyceraldehyde 3-phosphate <=> D-Ribose 5-phosphate + D-Xylulose 5-phosphate. Reaction R01641 (SeSA_A2569, SeSA_A2570, tkt, tktA), as in step 6 of module M00004.
Step 12: D-Ribose 5-phosphate <=> D-Ribulose 5-phosphate. Reaction R01056. No gene is listed for this step.
Step 13: From the product of step 11: D-Xylulose 5-phosphate <=> D-Ribulose 5-phosphate. Reaction R01529 (rpe, SeSA_A4296), as in step 4 of module M00004.
Step 14: D-Ribulose 5-phosphate <=> D-Ribulose 1,5-bisphosphate. ATP + D-Ribulose 5-phosphate <=> ADP + D-Ribulose 1,5-bisphosphate (R01523, EC 2.7.1.19). Catalysed by phosphoribulokinase: SeSA_A3660.

[Lysine degradation, bacteria, L-lysine => succinate (module M00956, partly present)]
Step 1: L-Lysine <=> Cadaverine. L-Lysine <=> Cadaverine + CO2 (R00462, EC 4.1.1.18). Catalysed by lysine decarboxylase: SeSA_A0261, SeSA_A2801.
Step 2: Cadaverine <=> 5-Aminopentanal. Cadaverine + 2-Oxoglutarate <=> 5-Aminopentanal + L-Glutamate (R12214, EC 2.6.1.82). Catalysed by putrescine aminotransferase: ygjG (SeSA_A3409).
Step 3: 5-Aminopentanal <=> 5-Aminopentanoate. 5-Aminopentanal + NAD+ + H2O <=> 5-Aminopentanoate + NADH + H+ (R12215, EC 1.2.1.19). Catalysed by aminobutyraldehyde dehydrogenase: ydcW (SeSA_A1715).
Step 4: 5-Aminopentanoate <=> 5-Oxopentanoate. 5-Aminopentanoate + 2-Oxoglutarate <=> 5-Oxopentanoate + L-Glutamate (R02274, EC 2.6.1.48). Catalysed by 4-aminobutyrate aminotransferase / (S)-3-amino-2-methylpropionate transaminase / 5-aminovalerate transaminase: gabT (SeSA_A2937).
Step 5: 5-Oxopentanoate <=> Glutarate. 5-Oxopentanoate + NAD+ + H2O <=> Glutarate + NADH + H+ (R02401, EC 1.2.1.20). Catalysed by succinate-semialdehyde dehydrogenase / glutarate-semialdehyde dehydrogenase: SeSA_A4778.
Step 6: Glutarate + 2-Oxoglutarate <=> (S)-2-Hydroxyglutarate + Succinate. Reaction R12216. No gene is listed for this step.
Step 7: (S)-2-Hydroxyglutarate <=> 2-Oxoglutarate. (S)-2-Hydroxyglutarate + Quinone <=> 2-Oxoglutarate + Hydroquinone (R12217, EC 1.1.5.13). Catalysed by (S)-2-hydroxyglutarate dehydrogenase: SeSA_A2934.

[Galacturonate degradation, bacteria, galacturonate => pyruvate + glyceraldehyde-3P (module M00631, partly present)]
Step 1: D-Galacturonate <=> D-Tagaturonate (R01983, EC 5.3.1.12). Catalysed by glucuronate isomerase: uxaC (SeSA_A3319).
Step 2: D-Tagaturonate <=> D-Altronate. Reaction R02555. No gene is listed for this step.
Step 3: D-Altronate <=> 2-Dehydro-3-deoxy-D-gluconate. D-Altronate <=> 2-Dehydro-3-deoxy-D-gluconate + H2O (R01540, EC 4.2.1.7). Catalysed by altronate dehydratase small subunit: SeSA_A0809; altronate dehydratase large subunit: SeSA_A0810.
Step 4: 2-Dehydro-3-deoxy-D-gluconate <=> 2-Dehydro-3-deoxy-6-phospho-D-gluconate. Reaction R01541. No gene is listed for this step.
Step 5: 2-Dehydro-3-deoxy-6-phospho-D-gluconate <=> Pyruvate + D-Glyceraldehyde 3-phosphate. Reaction R05605 (eda, SeSA_A3974), as in step 4 of module M00008.

[Further reactions]
Acetyl-CoA <=> Malonyl-CoA. ATP + Acetyl-CoA + HCO3- <=> ADP + Orthophosphate + Malonyl-CoA (R00742, EC 6.4.1.2). Catalysed by acetyl-CoA carboxylase, biotin carboxylase subunit: accC (SeSA_A3572); acetyl-CoA carboxylase carboxyl transferase subunit alpha: accA (SeSA_A0258); acetyl-CoA carboxylase carboxyl transferase subunit beta: accD (SeSA_A2596); acetyl-CoA carboxylase biotin carboxyl carrier protein: accB (SeSA_A3571).
3-Hydroxypropionyl-CoA <=> Propenoyl-CoA. 3-Hydroxypropionyl-CoA <=> Propenoyl-CoA + H2O (R03045, EC 4.2.1.17). Catalysed by 3-hydroxyacyl-CoA dehydrogenase / enoyl-CoA hydratase / 3-hydroxybutyryl-CoA epimerase: fadJ (SeSA_A2617); 3-hydroxyacyl-CoA dehydrogenase / enoyl-CoA hydratase / 3-hydroxybutyryl-CoA epimerase / enoyl-CoA isomerase: fadB (SeSA_A4190).
Propenoyl-CoA <=> Propanoyl-CoA. Propanoyl-CoA + NADP+ <=> Propenoyl-CoA + NADPH + H+ (R00919, EC 1.3.1.-). Catalysed by acrylyl-CoA reductase (NADPH): SeSA_A3568.
3-Methylfumaryl-CoA <=> (3S)-Citramalyl-CoA. 3-Methylfumaryl-CoA + H2O <=> (3S)-Citramalyl-CoA (R09282, EC 4.2.1.153). Catalysed by 3-methylfumaryl-CoA hydratase: SeSA_A1008.
Crotonoyl-CoA <=> (S)-3-Hydroxybutanoyl-CoA. (S)-3-Hydroxybutanoyl-CoA <=> Crotonoyl-CoA + H2O (R03026, EC 4.2.1.17). Catalysed by 3-hydroxyacyl-CoA dehydrogenase / enoyl-CoA hydratase / 3-hydroxybutyryl-CoA epimerase: fadJ; 3-hydroxyacyl-CoA dehydrogenase / enoyl-CoA hydratase / 3-hydroxybutyryl-CoA epimerase / enoyl-CoA isomerase: fadB.
(S)-3-Hydroxybutanoyl-CoA <=> Acetoacetyl-CoA. (S)-3-Hydroxybutanoyl-CoA + NAD+ <=> Acetoacetyl-CoA + NADH + H+ (R01975, EC 1.1.1.35). Catalysed by 3-hydroxyacyl-CoA dehydrogenase / enoyl-CoA hydratase / 3-hydroxybutyryl-CoA epimerase: fadJ; 3-hydroxyacyl-CoA dehydrogenase / enoyl-CoA hydratase / 3-hydroxybutyryl-CoA epimerase / enoyl-CoA isomerase: fadB.
Acetoacetyl-CoA <=> Acetyl-CoA. 2 Acetyl-CoA <=> CoA + Acetoacetyl-CoA (R00238, EC 2.3.1.16, 2.3.1.9). Catalysed by acetyl-CoA C-acetyltransferase: SeSA_A3188; acetyl-CoA acyltransferase: fadI (SeSA_A2618), fadA (SeSA_A4189).
Acetaldehyde <=> Acetyl-CoA. Acetaldehyde + CoA + NAD+ <=> Acetyl-CoA + NADH + H+ (R00228, EC 1.2.1.10). Catalysed by aldehyde dehydrogenase: eutE (SeSA_A2697); acetaldehyde dehydrogenase / alcohol dehydrogenase: adhE (SeSA_A1882).
Oxaloacetate + Acetyl-CoA <=> Citrate. Citrate + CoA <=> Acetyl-CoA + H2O + Oxaloacetate (R00351, EC 2.3.3.1, 2.3.3.5). Catalysed by citrate synthase: gltA (SeSA_A0887); 2-methylcitrate synthase: prpC.
Isocitrate <=> Oxalosuccinate. Isocitrate + NADP+ <=> Oxalosuccinate + NADPH + H+ (R01899, EC 1.1.1.42). Catalysed by isocitrate dehydrogenase: icd.
Oxalosuccinate <=> 2-Oxoglutarate. Oxalosuccinate <=> 2-Oxoglutarate + CO2 (R00268, EC 1.1.1.42). Catalysed by isocitrate dehydrogenase: icd.
2-Oxoglutarate <=> L-Glutamate. L-Glutamate + NADP+ + H2O <=> 2-Oxoglutarate + Ammonia + NADPH + H+ (R00248, EC 1.4.1.13, 1.4.1.3, 1.4.1.4). Catalysed by glutamate dehydrogenase (NAD(P)+): SeSA_A1936; glutamate dehydrogenase (NADP+): gdhA (SeSA_A1393); glutamate synthase (NADPH) small chain: gltD (SeSA_A3524).
L-Lysine <=> D-Lysine (R00460, EC 5.1.1.10). Catalysed by amino-acid racemase: SeSA_A3183.
2-Oxoadipate <=> (R)-2-Hydroxyglutarate. 2-Oxoadipate + Oxygen <=> (R)-2-Hydroxyglutarate + CO2 (R13011, EC 1.13.11.93). Catalysed by 2-oxoadipate dioxygenase/decarboxylase: SeSA_A1742.
(R)-2-Hydroxyglutarate <=> 2-Oxoglutarate (R13036, EC 1.1.-.-). Catalysed by (R)-2-hydroxyglutarate dehydrogenase: SeSA_A1461.
Glycine <=> L-Serine. 5,10-Methylenetetrahydrofolate + Glycine + H2O <=> Tetrahydrofolate + L-Serine (R00945, EC 2.1.2.1). Catalysed by glycine hydroxymethyltransferase: glyA (SeSA_A2796).
Hydroxypyruvate <=> D-Glycerate. D-Glycerate + NAD+ <=> Hydroxypyruvate + NADH + H+ (R01388, EC 1.1.1.81). Catalysed by glyoxylate/hydroxypyruvate/2-ketogluconate reductase: SeSA_A3841; glyoxylate/hydroxypyruvate reductase: SeSA_A1200.
D-Glycerate <=> 2-Phospho-D-glycerate. D-Glycerate + ATP <=> 2-Phospho-D-glycerate + ADP (R08572, EC 2.7.1.165). Catalysed by glycerate 2-kinase: SeSA_A2726, SeSA_A3118.
2-Phospho-D-glycerate <=> Phosphoenolpyruvate. 2-Phospho-D-glycerate <=> Phosphoenolpyruvate + H2O (R00658, EC 4.2.1.11). Catalysed by enolase 1/2/3: eno (SeSA_A3110).
5-Carboxy-2-pentenoyl-CoA <=> (3S)-3-Hydroxyadipyl-CoA. 5-Carboxy-2-pentenoyl-CoA + H2O <=> (3S)-3-Hydroxyadipyl-CoA (R06942, EC 4.2.1.17). Catalysed by 3-hydroxyacyl-CoA dehydrogenase / enoyl-CoA hydratase / 3-hydroxybutyryl-CoA epimerase: fadJ; 3-hydroxyacyl-CoA dehydrogenase / enoyl-CoA hydratase / 3-hydroxybutyryl-CoA epimerase / enoyl-CoA isomerase: fadB.
(3S)-3-Hydroxyadipyl-CoA <=> 3-Oxoadipyl-CoA. (3S)-3-Hydroxyadipyl-CoA + NAD+ <=> 3-Oxoadipyl-CoA + NADH + H+ (R06941, EC 1.1.1.35). Catalysed by 3-hydroxyacyl-CoA dehydrogenase / enoyl-CoA hydratase / 3-hydroxybutyryl-CoA epimerase: fadJ; 3-hydroxyacyl-CoA dehydrogenase / enoyl-CoA hydratase / 3-hydroxybutyryl-CoA epimerase / enoyl-CoA isomerase: fadB.
3-Oxoadipyl-CoA <=> Succinyl-CoA. Succinyl-CoA + Acetyl-CoA <=> CoA + 3-Oxoadipyl-CoA (R00829, EC 2.3.1.16). Catalysed by acetyl-CoA acyltransferase: fadI, fadA.
Acetate <=> Acetyl-CoA. ATP + Acetate + CoA <=> AMP + Diphosphate + Acetyl-CoA (R00235, EC 6.2.1.1). Catalysed by acetyl-CoA synthetase: acsA (SeSA_A4528).
10-Formyltetrahydrofolate <=> 5,10-Methenyltetrahydrofolate. 5,10-Methenyltetrahydrofolate + H2O <=> 10-Formyltetrahydrofolate + H+ (R01655, EC 3.5.4.9). Catalysed by methylenetetrahydrofolate dehydrogenase (NADP+) / methenyltetrahydrofolate cyclohydrolase: folD (SeSA_A0587).
5,10-Methenyltetrahydrofolate <=> 5,10-Methylenetetrahydrofolate. 5,10-Methylenetetrahydrofolate + NADP+ <=> 5,10-Methenyltetrahydrofolate + NADPH (R01220, EC 1.5.1.5). Catalysed by methylenetetrahydrofolate dehydrogenase (NADP+) / methenyltetrahydrofolate cyclohydrolase: folD.
5,10-Methylenetetrahydrofolate <=> 5-Methyltetrahydrofolate. 5-Methyltetrahydrofolate + NAD+ <=> 5,10-Methylenetetrahydrofolate + NADH + H+ (R07168, EC 1.5.1.54). Catalysed by methylenetetrahydrofolate reductase (NADH): metF (SeSA_A4323).
(2R)-3-Sulfolactate <=> 3-Sulfopyruvate. (2R)-3-Sulfolactate + NAD+ <=> 3-Sulfopyruvate + NADH + H+ (R07136, EC 1.1.1.37). Catalysed by malate dehydrogenase: mdh.
D-Galactonate <=> 2-Dehydro-3-deoxy-D-galactonate. D-Galactonate <=> 2-Dehydro-3-deoxy-D-galactonate + H2O (R03033, EC 4.2.1.6). Catalysed by galactonate dehydratase: SeSA_A2499.
L-Aspartate <=> 4-Phospho-L-aspartate. ATP + L-Aspartate <=> ADP + 4-Phospho-L-aspartate (R00480, EC 2.7.2.4). Catalysed by aspartate kinase: lysC (SeSA_A4411); bifunctional aspartokinase / homoserine dehydrogenase 1: thrA (SeSA_A0002); bifunctional aspartokinase / homoserine dehydrogenase 2: metL (SeSA_A4318).
4-Phospho-L-aspartate <=> L-Aspartate 4-semialdehyde. L-Aspartate 4-semialdehyde + Orthophosphate + NADP+ <=> 4-Phospho-L-aspartate + NADPH + H+ (R02291, EC 1.2.1.11). Catalysed by aspartate-semialdehyde dehydrogenase: asd (SeSA_A3729).
D-Fructose 6-phosphate <=> D-Fructose 1,6-bisphosphate. ATP + D-Fructose 6-phosphate <=> ADP + D-Fructose 1,6-bisphosphate (R00756, EC 2.7.1.11). Catalysed by 6-phosphofructokinase 1: pfkA (SeSA_A4279); 6-phosphofructokinase 2: pfkB (SeSA_A1423).
Oxaloacetate <=> Phosphoenolpyruvate. ATP + Oxaloacetate <=> ADP + Phosphoenolpyruvate + CO2 (R00341, EC 4.1.1.49). Catalysed by phosphoenolpyruvate carboxykinase (ATP): pckA (SeSA_A3698).
(S)-Malate <=> Pyruvate + CO2. (S)-Malate + NADP+ <=> Pyruvate + CO2 + NADPH + H+ (R00216, EC 1.1.1.40). Catalysed by malate dehydrogenase (oxaloacetate-decarboxylating)(NADP+): maeB (SeSA_A2705).
Acetaldehyde <=> Acetate. Acetaldehyde + NADP+ + H2O <=> Acetate + NADPH + H+ (R00711, EC 1.2.1.-). Catalysed by aldehyde dehydrogenase: aldB (SeSA_A3879).
Ethylene glycol <=> Glycolaldehyde. Ethylene glycol + NAD+ <=> Glycolaldehyde + NADH + H+ (R01781, EC 1.1.1.77). Catalysed by lactaldehyde reductase: fucO (SeSA_A3133).
Glycolate <=> Glyoxylate. Glycolate + NADP+ <=> Glyoxylate + NADPH + H+ (R00465, EC 1.1.1.79). Catalysed by glyoxylate/hydroxypyruvate/2-ketogluconate reductase: SeSA_A3841; glyoxylate/hydroxypyruvate reductase: SeSA_A1200.
(S)-Malate <=> Glyoxylate. (S)-Malate + CoA <=> Acetyl-CoA + H2O + Glyoxylate (R00472, EC 2.3.3.9). Catalysed by malate synthase: aceB (SeSA_A4394).
Pyruvate <=> Phosphoenolpyruvate. ATP + Pyruvate <=> ADP + Phosphoenolpyruvate (R00200, EC 2.7.1.40). Catalysed by pyruvate kinase: pykF (SeSA_A1475), pykA (SeSA_A2042).
Phosphonoacetaldehyde <=> Acetaldehyde. Phosphonoacetaldehyde + H2O <=> Acetaldehyde + Orthophosphate (R00747, EC 3.11.1.1). Catalysed by phosphonoacetaldehyde hydrolase: phnX (SeSA_A0492).
Pyruvate <=> Acetyl-CoA. Pyruvate + CoA + NAD+ <=> Acetyl-CoA + CO2 + NADH + H+ (R00209, EC 1.2.1.104). Catalysed by pyruvate dehydrogenase E1 component: aceE (SeSA_A0171); dihydrolipoyl dehydrogenase: lpdA (SeSA_A0173); pyruvate dehydrogenase E2 component (dihydrolipoyllysine-residue acetyltransferase): aceF (SeSA_A0172).
Pyruvate <=> Acetyl-CoA. Acetyl-CoA + Formate <=> CoA + Pyruvate (R00212, EC 2.3.1.54). Catalysed by formate C-acetyltransferase: pflB2 (SeSA_A1086), pflB (SeSA_A3432).
Pyruvate + Succinate semialdehyde <=> 2,4-Dihydroxyhept-2-enedioate. Succinate semialdehyde + Pyruvate <=> 2,4-Dihydroxyhept-2-enedioate (R01647, EC 4.1.2.52). Catalysed by 4-hydroxy-2-oxoheptanedioate aldolase: hpaI (SeSA_A1170).
Succinate semialdehyde <=> Succinate. Succinate semialdehyde + NAD+ + H2O <=> Succinate + NADH + H+ (R00713, EC 1.2.1.16, 1.2.1.24). Catalysed by succinate-semialdehyde dehydrogenase / glutarate-semialdehyde dehydrogenase: SeSA_A4778; succinate-semialdehyde dehydrogenase: SeSA_A1629.
Succinate semialdehyde <=> Succinate. Succinate semialdehyde + NADP+ + H2O <=> Succinate + NADPH + H+ (R00714, EC 1.2.1.16, 1.2.1.79). Catalysed by succinate-semialdehyde dehydrogenase / glutarate-semialdehyde dehydrogenase: SeSA_A4778; succinate-semialdehyde dehydrogenase: SeSA_A1629.
L-Glutamate <=> L-Glutamine. 2 L-Glutamate + NADP+ <=> L-Glutamine + 2-Oxoglutarate + NADPH + H+ (R00114, EC 1.4.1.13). Catalysed by glutamate synthase (NADPH) small chain: gltD.
L-Glutamate <=> 2-Oxoglutarate. L-Glutamate + NAD+ + H2O <=> 2-Oxoglutarate + Ammonia + NADH + H+ (R00243, EC 1.4.1.3). Catalysed by glutamate dehydrogenase (NAD(P)+): SeSA_A1936.
